One subsystem of GCF_000203855.3_ASM20385v3_genomic (zimmmermann-kogadeeva-group/GEMsembler), a genome-scale metabolic model of an organism or community that the file does not name: 6 reactions and 8 genes.

reaction | equation | compartment | EC | gene rule | PMID
fumarate reductase | Fumarate + Menaquinol 8 -> Succinate + Menaquinone 8 | cytosol | 1.3.5.1 | NC_004567.2_3105707_3103419 or NC_004567.2_883954_885786 or NC_004567.2_54605_52809 or NC_004567.2_2432448_2431843 or NC_004567.2_2431825_2430719 or NC_004567.2_2890976_2890428 or NC_004567.2_1304252_1304854 or NC_004567.2_1305712_1307262 | -
fumarate reductase complex (i.e. FRD, involved in anaerobic respiration, repressed in aerobic respiration) | Succinate + Ubiquinone-8 -> Fumarate + Ubiquinol-8 | cytosol | 1.3.5.1 | NC_004567.2_1305712_1307262 | -
fumarate reductase | Fumarate + 2-Demethylmenaquinol 8 -> Succinate + 2-Demethylmenaquinone 8 | cytosol | 1.3.5.1 | NC_004567.2_3105707_3103419 or NC_004567.2_883954_885786 or NC_004567.2_54605_52809 or NC_004567.2_2432448_2431843 or NC_004567.2_2431825_2430719 or NC_004567.2_2890976_2890428 or NC_004567.2_1304252_1304854 or NC_004567.2_1305712_1307262 | -
Succinic dehydrogenase | Succinate + Ubiquinone-6 -> Fumarate + Ubiquinol-6 | cytosol | 1.3.5.1 | NC_004567.2_1305712_1307262 | -
succinate dehydrogenase (menaquinol 7:0 proton) | Fumarate [cytosol] + mql7 [extracellular space] <-> Succinate [cytosol] + Menaquinone 7 [extracellular space] | several | 1.3.5.1 | NC_004567.2_3105707_3103419 or NC_004567.2_883954_885786 or NC_004567.2_54605_52809 or NC_004567.2_2432448_2431843 or NC_004567.2_2431825_2430719 or NC_004567.2_2890976_2890428 or NC_004567.2_1304252_1304854 or NC_004567.2_1305712_1307262 | -
succinate dehydrogenase (methylmenaquinol 7: 0proton) | Fumarate [cytosol] + methymenaquinol 7 [extracellular space] -> Succinate [cytosol] + methylmenaquinone 7 [extracellular space] | several | 1.3.5.1 | NC_004567.2_3105707_3103419 or NC_004567.2_883954_885786 or NC_004567.2_54605_52809 or NC_004567.2_2432448_2431843 or NC_004567.2_2431825_2430719 or NC_004567.2_2890976_2890428 or NC_004567.2_1304252_1304854 or NC_004567.2_1305712_1307262 | -

Subsystem: succinate to cytochrome bo oxidase electron transfer